One subsystem of ecHuman-basic (HanhanXioyoge/ECOMAP), a genome-scale metabolic model of Homo sapiens: 5878 reactions and 651 genes (part 20 of 26).
The model file names no subsystems; reactions are grouped by the subsystem or pathway that their identifiers have in BiGG, VMH, KEGG or MetaCyc, so a group may be only a fragment of its pathway.

- 15(R)-HEPE [cytosol] + ATP [cytosol] + H2O [cytosol] -> 15(R)-HEPE [extracellular] + ADP [cytosol] + H+ [cytosol] + Pi [cytosol]. Transport of 15(R)-HEPE, Extracellular Space, Active Transport (EC 3.1.2.2), no gene assigned.
- ecgonine-methyl ester [endoplasmic reticulum] <-> ecgonine-methyl ester [cytosol]. Transport of Succinic Semialdehyde, Mitochondrial, no gene assigned.
- ecgonine-methyl ester [cytosol] <-> ecgonine-methyl ester [extracellular]. Transport of Succinic Semialdehyde, Extracellular Space, no gene assigned.
- 12-hydroxy-arachidonate [endoplasmic reticulum] + ATP [endoplasmic reticulum] + H2O [endoplasmic reticulum] -> 12-hydroxy-arachidonate [cytosol] + ADP [endoplasmic reticulum] + H+ [endoplasmic reticulum] + Pi [endoplasmic reticulum]. Transport of 12 Hydroxy Arachidonic Acid, Endoplasmatic Reticulum, Active Transport, no gene assigned.
- 12-hydroxy-arachidonate [cytosol] + ATP [cytosol] + H2O [cytosol] -> 12-hydroxy-arachidonate [extracellular] + ADP [cytosol] + H+ [cytosol] + Pi [cytosol]. Transport of 12 Hydroxy Arachidonic Acid, Extracellular Space, Active Transport, no gene assigned.
- 18-hydroxy-arachidonate [endoplasmic reticulum] + ATP [endoplasmic reticulum] + H2O [endoplasmic reticulum] -> 18-hydroxy-arachidonate [cytosol] + ADP [endoplasmic reticulum] + H+ [endoplasmic reticulum] + Pi [endoplasmic reticulum]. Transport of 18 Hydroxy Arachidonic Acid, Endoplasmatic Reticulum, Active Transport, no gene assigned.
- 18-hydroxy-arachidonate [cytosol] + ATP [cytosol] + H2O [cytosol] -> 18-hydroxy-arachidonate [extracellular] + ADP [cytosol] + H+ [cytosol] + Pi [cytosol]. Transport of 18 Hydroxy Arachidonic Acid, Extracellular Space, Active Transport, no gene assigned.
- squalene [endoplasmic reticulum] -> squalene [cytosol]. Transport of Squalene, Endoplasmatic Reticulum, within Chylomicron, no gene assigned.
- squalene [cytosol] -> squalene [extracellular]. Transport of Squalene, Extracellular Space, within Chylomicron, no gene assigned.
- 5-guanidino-2-oxopentanoate [peroxisome] <-> 5-guanidino-2-oxopentanoate [cytosol]. Transport of 5-Guanidino-2-Oxopentanoic Acid, Peroxisomal, no gene assigned.
- 5-guanidino-2-oxopentanoate [cytosol] <-> 5-guanidino-2-oxopentanoate [extracellular]. Transport of 5-Guanidino-2-Oxopentanoic Acid, Extracellular, no gene assigned.
- ATP [cytosol] + dehydroepiandrosterone [cytosol] + H2O [cytosol] -> ADP [cytosol] + dehydroepiandrosterone [extracellular] + H+ [cytosol] + Pi [cytosol]. Transport of 3Beta-Hydroxyandrost-5-En-17-One, no gene assigned.
- 16alpha-hydroxydehydroepiandrosterone [endoplasmic reticulum] + ATP [cytosol] + H2O [cytosol] -> 16alpha-hydroxydehydroepiandrosterone [cytosol] + ADP [cytosol] + H+ [cytosol] + Pi [cytosol]. Transport of 16Alpha-Hydroxydehydroepiandrosterone, Endoplasmatic Reticulum, no gene assigned.
- 16alpha-hydroxydehydroepiandrosterone [cytosol] + ATP [cytosol] + H2O [cytosol] -> 16alpha-hydroxydehydroepiandrosterone [extracellular] + ADP [cytosol] + H+ [cytosol] + Pi [cytosol]. Transport of 16Alpha-Hydroxydehydroepiandrosterone, Extracellular, encoded by ABCB1.
- 5alpha-androstane-3,17-dione [endoplasmic reticulum] + ATP [cytosol] + H2O [cytosol] -> 5alpha-androstane-3,17-dione [cytosol] + ADP [cytosol] + H+ [cytosol] + Pi [cytosol]. Transport of 5Alpha-Androstane-3, 17-Dione, Endoplasmatic Reticulum, no gene assigned.
- 5alpha-androstane-3,17-dione [cytosol] + ATP [cytosol] + H2O [cytosol] -> 5alpha-androstane-3,17-dione [extracellular] + ADP [cytosol] + H+ [cytosol] + Pi [cytosol]. Transport of 5Alpha-Androstane-3, 17-Dione, Extracellular, encoded by ABCB1.
- ATP [cytosol] + estrone [cytosol] + H2O [cytosol] -> ADP [cytosol] + estrone [extracellular] + H+ [cytosol] + Pi [cytosol]. Transport of Estrone, Extracellular, no gene assigned.
- 2-hydroxyestrone [cytosol] + ATP [cytosol] + H2O [cytosol] -> 2-hydroxyestrone [extracellular] + ADP [cytosol] + H+ [cytosol] + Pi [cytosol]. Transport of 2-Hydroxyestrone, Extracellular, no gene assigned.
- cholesterol-ester-palm [endoplasmic reticulum] -> cholesterol-ester-palm [cytosol]. Transport of Cholesterol-Ester-Palm, Endoplasmatic Reticulum, within Lipoproteins, no gene assigned.
- cholesterol-ester-palm [cytosol] -> cholesterol-ester-palm [extracellular]. Transport of Cholesterol-Ester-Palm, Extracellular Space, within Lipoproteins, no gene assigned.
- 24-hydroxycholesterol [endoplasmic reticulum] -> 24-hydroxycholesterol [cytosol]. Transport of (24S)-24-Hydroxycholesterol, Endoplasmatic Reticulum, within Lipoproteins, no gene assigned.
- 24-hydroxycholesterol [cytosol] -> 24-hydroxycholesterol [extracellular]. Transport of (24S)-24-Hydroxycholesterol, Extracellular Space, within Lipoproteins, no gene assigned.
- 25-hydroxycholesterol [endoplasmic reticulum] -> 25-hydroxycholesterol [cytosol]. Transport of 25-Hydroxycholesterol, Endoplasmatic Reticulum, within Lipoproteins, no gene assigned.
- 25-hydroxycholesterol [cytosol] -> 25-hydroxycholesterol [extracellular]. Transport of 25-Hydroxycholesterol, Extracellular Space, within Lipoproteins, no gene assigned.
- desmosterol [endoplasmic reticulum] -> desmosterol [cytosol]. Transport of Desmosterol, Endoplasmatic Reticulum, within Lipoproteins, no gene assigned.
- desmosterol [cytosol] -> desmosterol [extracellular]. Transport of Desmosterol, Extracellular Space, within Lipoproteins, no gene assigned.
- cholesterol-sulfate [cytosol] -> cholesterol-sulfate [extracellular]. Transport of Cholesterol Sulfate, Extracellular Space, within Lipoproteins, no gene assigned.
- 13-cis-retinoate [cytosol] <-> 13-cis-retinoate [extracellular]. Transport of 13-Cis-Retinoate, no gene assigned.
- 9-cis-retinoate [cytosol] <-> 9-cis-retinoate [extracellular]. Transport of 9-Cis-Retinoate, no gene assigned.
- Very Low Density Lipoprotein [cytosol] -> Very Low Density Lipoprotein [extracellular]. Secretion of VLDL, no gene assigned.
- Chylomicron Lipoprotein [cytosol] -> Chylomicron Lipoprotein [extracellular]. Secretion of Chylomicron, no gene assigned.
- 2,5-dihydroxybenzoate [cytosol] <-> 2,5-dihydroxybenzoate [extracellular]. 2, 5-Dihydroxybenzoate Diffusion, Cytosol, no gene assigned.
- formyl-N-acetyl-5-methoxykynurenamine [cytosol] <-> formyl-N-acetyl-5-methoxykynurenamine [extracellular]. Formyl-N-Acetyl-5-Methoxykynurenamine Diffusion, Cytosol, no gene assigned.
- peroxynitrite [cytosol] <-> peroxynitrite [extracellular]. Peroxynitrite Diffusion, Cytosol, no gene assigned.
- homocysteine-thiolactone [cytosol] <-> homocysteine-thiolactone [extracellular]. Transport of HomocysteineThiolactone, no gene assigned.
- ATP [cytosol] + gamma-glutamyl-cysteine [cytosol] + H2O [cytosol] -> ADP [cytosol] + gamma-glutamyl-cysteine [extracellular] + H+ [cytosol] + Pi [cytosol]. Transport (ATP-Dependent) into Extracellular Space, no gene assigned.
- melatonin [cytosol] -> melatonin [extracellular]. Melatonin Diffusion, Cytosol, no gene assigned.
- 6-hydroxymelatonin [cytosol] -> 6-hydroxymelatonin [extracellular]. 6-Hydroxymelatonin Diffusion, Cytosol, no gene assigned.
- picolinic acid [cytosol] <-> picolinic acid [extracellular]. Assumed Passive Diffusion into Extracellular Space, no gene assigned.
- uroporphyrin I [cytosol] <-> uroporphyrin I [extracellular]. Assumed Passive Diffusion into Extracellular Space, no gene assigned.
- porphobilinogen [cytosol] <-> porphobilinogen [extracellular]. Assumed Passive Diffusion into Extracellular Space, no gene assigned.
- propane-1,2-diol [cytosol] <-> propane-1,2-diol [extracellular]. Assumed Passive Diffusion into Extracellular Space, no gene assigned.
- S-adenosylmethioninamine [cytosol] <-> S-adenosylmethioninamine [extracellular]. Assumed Passive Diffusion into Extracellular Space, no gene assigned.
- L-xylulose [cytosol] <-> L-xylulose [extracellular]. Assumed Passive Diffusion into Extracellular Space, no gene assigned.
- D-xylulose [cytosol] <-> D-xylulose [extracellular]. Assumed Passive Diffusion into Extracellular Space, no gene assigned.
- D-gluconic acid [cytosol] <-> D-gluconic acid [extracellular]. Assumed Passive Diffusion into Extracellular Space, no gene assigned.
- malonic-dialdehyde [cytosol] <-> malonic-dialdehyde [extracellular]. Assumed Passive Diffusion into Extracellular Space, no gene assigned.
- Methanethiol [cytosol] <-> Methanethiol [extracellular]. Assumed Passive Diffusion into Extracellular Space, no gene assigned.
- imidazole-4-acetate [extracellular] <-> imidazole-4-acetate [cytosol]. Assumed Passive Diffusion into Extracellular Space, no gene assigned.
- sphinganine [extracellular] <-> sphinganine [cytosol]. Passive Diffusion into Extracellular Space, no gene assigned.
- sphinganine [cytosol] <-> sphinganine [endoplasmic reticulum]. MAR08737, no gene assigned.
- sphinganine [cytosol] <-> sphinganine [nucleus]. Sphinganine Intracellular Transport, no gene assigned.
- sphinganine [cytosol] <-> sphinganine [Golgi apparatus]. Sphinganine Intracellular Transport, no gene assigned.
- 2-arachidonoylglycerol [cytosol] <-> 2-arachidonoylglycerol [extracellular]. Assumed Passive Diffusion into Extracellular Space, no gene assigned.
- 12,13-hydroxyoctadec-9(z)-enoate [cytosol] + ATP [cytosol] + H2O [cytosol] -> 12,13-hydroxyoctadec-9(z)-enoate [extracellular] + ADP [cytosol] + H+ [cytosol] + Pi [cytosol]. Transport (ATP-Dependent) into Extracellular Space, no gene assigned.
- 9,10-hydroxyoctadec-12(Z)-enoate [cytosol] + ATP [cytosol] + H2O [cytosol] -> 9,10-hydroxyoctadec-12(Z)-enoate [extracellular] + ADP [cytosol] + H+ [cytosol] + Pi [cytosol]. Transport (ATP-Dependent) into Extracellular Space, no gene assigned.
- fructose-1,6-bisphosphate [cytosol] <-> fructose-1,6-bisphosphate [extracellular]. Transport to Extracellular Space, no gene assigned.
- cocaine [extracellular] <-> cocaine [cytosol]. Transport of Cocaine, no gene assigned.
- cocaine [cytosol] <-> cocaine [endoplasmic reticulum]. Transport of Cocaine, Endoplasmic Reticulum, no gene assigned.
- 5-amino-2-oxopentanoic acid [peroxisome] <-> 5-amino-2-oxopentanoic acid [cytosol]. Transport of 5-Amino-2-Oxopentanoic Acid, Peroxisome, no gene assigned.
- 5-amino-2-oxopentanoic acid [cytosol] <-> 5-amino-2-oxopentanoic acid [extracellular]. Transport of 5-Amino-2-Oxopentanoic Acid, Extracellular, no gene assigned.
- lanosterol [endoplasmic reticulum] -> lanosterol [cytosol]. Transport of Lanosterol, Endoplasmic Reticulum, no gene assigned.
- lanosterol [cytosol] -> lanosterol [extracellular]. Transport of Lanosterol, no gene assigned.
- apoB100 [cytosol] <-> apoB100 [extracellular]. Transport of Apo B, Extracellular, no gene assigned.
- apoC1 [cytosol] <-> apoC1 [extracellular]. Transport of Apo C1, Extracellular, no gene assigned.
- apoC2 [cytosol] <-> apoC2 [extracellular]. Transport of Apo C2, Extracellular, no gene assigned.
- apoC3 [cytosol] <-> apoC3 [extracellular]. Transport of Apo C3, Extracellular, no gene assigned.
- apoE [cytosol] <-> apoE [extracellular]. Transport of Apo E, Extracellular, no gene assigned.
- Dopamine 4-O-Sulphate [cytosol] -> Dopamine 4-O-Sulphate [extracellular]. Dopamine 4-0-Sulfate Transport (Diffusion), no gene assigned.
- ATP [cytosol] + H2O [cytosol] + Dopamine-4-O-Glucuronide [cytosol] -> ADP [cytosol] + H+ [cytosol] + Pi [cytosol] + Dopamine-4-O-Glucuronide [extracellular]. Dopamine 4-O-Glucuronide Transport (EC 3.6.3.44), encoded by ABCC1.
- ATP [cytosol] + H2O [cytosol] + Dopamine-3-O-Glucuronide [cytosol] -> ADP [cytosol] + H+ [cytosol] + Pi [cytosol] + Dopamine-3-O-Glucuronide [extracellular]. Dopamine 3-O-Glucuronide Transport (EC 3.6.3.44), encoded by ABCC1.
- 5-S-glutathionyl-L-dopa [cytosol] + ATP [cytosol] + H2O [cytosol] -> 5-S-glutathionyl-L-dopa [extracellular] + ADP [cytosol] + H+ [cytosol] + Pi [cytosol]. Transport of 5-S-Glutathionyl-L-Dopa (EC 3.6.3.44), encoded by RALBP1 or ABCC1.
- 5-S-cysteinyldopa [cytosol] <-> 5-S-cysteinyldopa [extracellular]. Transport of 5-S-Cysteinyldopa, no gene assigned.
- ATP [cytosol] + H2O [cytosol] + 4-S-Glutathionyl-5,6-Dihydroxyindoline [cytosol] -> ADP [cytosol] + H+ [cytosol] + Pi [cytosol] + 4-S-Glutathionyl-5,6-Dihydroxyindoline [extracellular]. Transport of 4-S-Glutathionyl-5, 6-Dihydroxyindoline, no gene assigned.
- 5-S-Cysteinyldopamine [cytosol] <-> 5-S-Cysteinyldopamine [extracellular]. Transport of 5-S-Cysteinyldopamine, no gene assigned.
- 5-S-glutathionyl-dopamine [cytosol] + ATP [cytosol] + H2O [cytosol] -> 5-S-glutathionyl-dopamine [extracellular] + ADP [cytosol] + H+ [cytosol] + Pi [cytosol]. Transport of 5-S-Glutathionyl-Dopamine (EC 3.6.3.44), encoded by RALBP1 or ABCC1.
- 6,7-dihydroxy-1,2,3,4-tetrahydroisoquinoline [cytosol] <-> 6,7-dihydroxy-1,2,3,4-tetrahydroisoquinoline [extracellular]. Transport of 6, 7-Dihydroxy-1, 2, 3, 4-Tetrahydroisoquinoline, no gene assigned.
- 1,2-dehydrosalsolinol [cytosol] <-> 1,2-dehydrosalsolinol [extracellular]. Transport of 6, 7-Dihydroxy-1, 2, 3, 4-Tetrahydroisoquinoline, no gene assigned.
- ceramide pool [extracellular] <-> ceramide pool [cytosol]. Ceramide Diffusion, no gene assigned.
- ceramide pool [cytosol] <-> ceramide pool [endoplasmic reticulum]. MAR00730, encoded by CERT1 or VAPB or CSNK1G2 or PPM1L or PRKD1.
- ceramide pool [cytosol] -> ceramide pool [Golgi apparatus]. MAR00731, encoded by CERT1.
- ceramide pool [cytosol] <-> ceramide pool [nucleus]. Ceramide Transport Protei, no gene assigned.
- GA1 [extracellular] -> GA1 [lysosome]. Ganglioside Ga1 (Asialo Gm1) Endocytosis, no gene assigned.
- GM1alpha [extracellular] -> GM1alpha [lysosome]. Ganglioside Gm1A Endocytosis, no gene assigned.
- GM2alpha [extracellular] -> GM2alpha [lysosome]. Ganglioside Gm2A Endocytosis, no gene assigned.
- Galactosyl Glucosyl Ceramide [extracellular] -> Galactosyl Glucosyl Ceramide [Golgi apparatus]. Lactosylceramide Endocytosis, no gene assigned.
- Galactosyl Glucosyl Ceramide [extracellular] -> Galactosyl Glucosyl Ceramide [lysosome]. Lactosylceramide Endocytosis, no gene assigned.
- GD3 [extracellular] -> GD3 [Golgi apparatus]. Ganglioside Gd3 Endocytosis, no gene assigned.
- GD3 [extracellular] -> GD3 [lysosome]. Ganglioside Gd3 Endocytosis, no gene assigned.
- GD3 [lysosome] -> GD3 [cytosol]. Transport of Gd3, Lysosomal, no gene assigned.
- GD3 [cytosol] -> GD3 [mitochondria]. Transport of Gd3, Mitochondrial, no gene assigned.
- Ganglioside Gm1 [extracellular] -> Ganglioside Gm1 [Golgi apparatus]. Ganglioside Gm1 Endocytosis, no gene assigned.
- Ganglioside Gm1 [extracellular] -> Ganglioside Gm1 [lysosome]. Ganglioside Gm1 Endocytosis, no gene assigned.
- GM2 [extracellular] -> GM2 [Golgi apparatus]. Ganglioside Gm2 Endocytosis, no gene assigned.
- GM2 [extracellular] -> GM2 [lysosome]. Ganglioside Gm2 Endocytosis, no gene assigned.
- NH4+ [cytosol] <-> NH4+ [endoplasmic reticulum]. Ammonia Er Transport, Diffusion, no gene assigned.
- 19-hydroxytestosterone [cytosol] <-> 19-hydroxytestosterone [endoplasmic reticulum]. Omega Hydroxy Testosterone Transport, no gene assigned.
- (9Z,12Z,15Z,18Z)-tetracosatetraenoyl-CoA [cytosol] <-> (9Z,12Z,15Z,18Z)-tetracosatetraenoyl-CoA [mitochondria]. Fatty Acid Intracellular Transport, Mitochondrial, no gene assigned.
- (6Z,9Z,12Z,15Z,18Z)-tetracosapentaenoyl-CoA [cytosol] <-> (6Z,9Z,12Z,15Z,18Z)-tetracosapentaenoyl-CoA [mitochondria]. Fatty Acid Intracellular Transport, Mitochondrial, no gene assigned.
- (9Z,12Z,15Z,18Z,21Z)-tetracosapentaenoyl-CoA [cytosol] <-> (9Z,12Z,15Z,18Z,21Z)-tetracosapentaenoyl-CoA [mitochondria]. Fatty Acid Intracellular Transport, Mitochondrial, no gene assigned.
- Phytoceramide [cytosol] -> Phytoceramide [Golgi apparatus]. Phytoceramide Transport, Golgi Apparatus, no gene assigned.
- Phytoceramide [cytosol] -> Phytoceramide [endoplasmic reticulum]. Phytoceramide Transport, Endoplasmatic Reticulum, no gene assigned.
- sphingosine [cytosol] <-> sphingosine [nucleus]. Sphingosine Intracellular Transport, no gene assigned.
- sphingosine [cytosol] <-> sphingosine [Golgi apparatus]. Sphingosine Intracellular Transport, no gene assigned.
- dihydroceramide pool [cytosol] -> dihydroceramide pool [Golgi apparatus]. Dihydroceramide Transport, Golgi Apparatus, no gene assigned.
- dihydroceramide pool [cytosol] -> dihydroceramide pool [endoplasmic reticulum]. Dihydroceramide Transport, Endoplasmatic Reticulum, no gene assigned.
- phytosphingosine [Golgi apparatus] -> phytosphingosine [cytosol]. Phytosphingosine Transport, from Golgi to Cytosol (Flippase?), no gene assigned.
- phytosphingosine [endoplasmic reticulum] -> phytosphingosine [cytosol]. Phytosphingosine Transport, from Er to Cytosol (Flippase?), no gene assigned.
- 3,4-Dihydroxyphenylethanol [extracellular] <-> 3,4-Dihydroxyphenylethanol [cytosol]. Transport of 3, 4-Dihydroxyphenylethanol via Passive Diffusion, no gene assigned.
- D-galactosyl-N-acylsphingosine [cytosol] <-> D-galactosyl-N-acylsphingosine [endoplasmic reticulum]. Galactocerebroside Intracellular Transport, no gene assigned.
- D-galactosyl-N-acylsphingosine [cytosol] <-> D-galactosyl-N-acylsphingosine [nucleus]. Galactocerebroside Intracellular Transport, no gene assigned.
- GD1a [Golgi apparatus] -> GD1a [cytosol]. Transport of Gd1A, no gene assigned.
- GD1a [cytosol] -> GD1a [nucleus]. Transport of Gd1A, no gene assigned.
- ADP [Golgi apparatus] + ATP [cytosol] -> ADP [cytosol] + ATP [Golgi apparatus]. ADP/ATP Transporter, Golgi, no gene assigned.
- GD1b [cytosol] <-> GD1b [lysosome]. Transport of Gd1B, no gene assigned.
- PAP [lysosome] -> PAP [cytosol]. Adenosine 3', 5'-Bisphosphate Lysosome Transport, no gene assigned.
- ATP [cytosol] + H2O [cytosol] + Cholic acid-24glucuronide, CA-24G [cytosol] -> ADP [cytosol] + H+ [cytosol] + Pi [cytosol] + Cholic acid-24glucuronide, CA-24G [extracellular]. Glucuronidated bile acid excretion (CA-24G), encoded by ABCC2 or ABCC3 or ABCG2.
- Cholic acid-24glucuronide, CA-24G [cytosol] <-> Cholic acid-24glucuronide, CA-24G [endoplasmic reticulum]. Glucuronidated Compound Transport (CA-24G), no gene assigned.
- ATP [cytosol] + H2O [cytosol] + Chenodeoxycholic acid-24glucuronide, CDCA-24G [cytosol] -> ADP [cytosol] + H+ [cytosol] + Pi [cytosol] + Chenodeoxycholic acid-24glucuronide, CDCA-24G [extracellular]. Glucuronidated bile acid excretion (CDCA-24G), encoded by ABCC2 or ABCB11 or ABCC3 or ABCG2.
- Chenodeoxycholic acid-24glucuronide, CDCA-24G [cytosol] <-> Chenodeoxycholic acid-24glucuronide, CDCA-24G [endoplasmic reticulum]. Glucuronidated Compound Transport (CDCA-24G), no gene assigned.
- ATP [cytosol] + H2O [cytosol] + Chenodeoxycholic acid-3glucuronide, CDCA-3G [cytosol] -> ADP [cytosol] + H+ [cytosol] + Pi [cytosol] + Chenodeoxycholic acid-3glucuronide, CDCA-3G [extracellular]. Glucuronidated bile acid excretion (CDCA-3G), encoded by ABCC2 or ABCB11 or ABCC3 or ABCG2.
- Chenodeoxycholic acid-3glucuronide, CDCA-3G [cytosol] <-> Chenodeoxycholic acid-3glucuronide, CDCA-3G [endoplasmic reticulum]. Glucuronidated Compound Transport (CDCA-3G), no gene assigned.
- ATP [cytosol] + H2O [cytosol] + Deoxycholic acid-24glucuronide, CDA-24G [cytosol] -> ADP [cytosol] + H+ [cytosol] + Pi [cytosol] + Deoxycholic acid-24glucuronide, CDA-24G [extracellular]. Glucuronidated bile acid excretion (DCA-24g), encoded by ABCC2 or ABCB11 or ABCC3 or ABCG2.
- Deoxycholic acid-24glucuronide, CDA-24G [cytosol] <-> Deoxycholic acid-24glucuronide, CDA-24G [endoplasmic reticulum]. Glucuronidated Compound Transport (DCA-24g), no gene assigned.
- ATP [cytosol] + H2O [cytosol] + Deoxycholic acid-3glucuronide, CDA-3G [cytosol] -> ADP [cytosol] + H+ [cytosol] + Pi [cytosol] + Deoxycholic acid-3glucuronide, CDA-3G [extracellular]. Glucuronidated bile acid excretion (DCA-3G), encoded by ABCC2 or ABCB11 or ABCC3 or ABCG2.
- Deoxycholic acid-3glucuronide, CDA-3G [cytosol] <-> Deoxycholic acid-3glucuronide, CDA-3G [endoplasmic reticulum]. Glucuronidated Compound Transport (DCA-3G), no gene assigned.
- ATP [cytosol] + H2O [cytosol] + Hyocholic acid-24glucuronide, HCA-24G [cytosol] -> ADP [cytosol] + H+ [cytosol] + Pi [cytosol] + Hyocholic acid-24glucuronide, HCA-24G [extracellular]. Glucuronidated bile acid excretion (HCA-24G), encoded by ABCC2 or ABCB11 or ABCC3 or ABCG2.
- Hyocholic acid-24glucuronide, HCA-24G [cytosol] <-> Hyocholic acid-24glucuronide, HCA-24G [endoplasmic reticulum]. Glucuronidated Compound Transport (HCA-24G), no gene assigned.
- ATP [cytosol] + H2O [cytosol] + Hyocholic acid-6glucuronide, HCA-6G [cytosol] -> ADP [cytosol] + H+ [cytosol] + Pi [cytosol] + Hyocholic acid-6glucuronide, HCA-6G [extracellular]. Glucuronidated bile acid excretion (HCA-6G), encoded by ABCC2 or ABCB11 or ABCC3 or ABCG2.
- Hyocholic acid-6glucuronide, HCA-6G [cytosol] <-> Hyocholic acid-6glucuronide, HCA-6G [endoplasmic reticulum]. Glucuronidated Compound Transport (HCA-6G), no gene assigned.
- ATP [cytosol] + H2O [cytosol] + Hyodeoxycholic acid-24glucuronide, HDCA-24G [cytosol] -> ADP [cytosol] + H+ [cytosol] + Pi [cytosol] + Hyodeoxycholic acid-24glucuronide, HDCA-24G [extracellular]. Glucuronidated bile acid excretion (HDCA-24G), encoded by ABCC2 or ABCB11 or ABCC3 or ABCG2.
- Hyodeoxycholic acid-24glucuronide, HDCA-24G [cytosol] <-> Hyodeoxycholic acid-24glucuronide, HDCA-24G [endoplasmic reticulum]. Glucuronidated Compound Transport (HDCA-24G), no gene assigned.
- ATP [cytosol] + H2O [cytosol] + Hyodeoxycholic acid-6glucuronide, HDCA-6G [cytosol] -> ADP [cytosol] + H+ [cytosol] + Pi [cytosol] + Hyodeoxycholic acid-6glucuronide, HDCA-6G [extracellular]. Glucuronidated bile acid excretion (HDCA-6G), encoded by ABCC2 or ABCB11 or ABCC3 or ABCG2.
- Hyodeoxycholic acid-6glucuronide, HDCA-6G [cytosol] <-> Hyodeoxycholic acid-6glucuronide, HDCA-6G [endoplasmic reticulum]. Glucuronidated Compound Transport (HDCA-6G), no gene assigned.
- ATP [cytosol] + H2O [cytosol] + Lithocholic acid-24glucuronide, CDCA-24G [cytosol] -> ADP [cytosol] + H+ [cytosol] + Pi [cytosol] + Lithocholic acid-24glucuronide, CDCA-24G [extracellular]. Glucuronidated bile acid excretion (LCA-24G), encoded by ABCC2 or ABCB11 or ABCC3 or ABCG2.
- Lithocholic acid-24glucuronide, CDCA-24G [cytosol] <-> Lithocholic acid-24glucuronide, CDCA-24G [endoplasmic reticulum]. Glucuronidated Compound Transport (LCA-24G), no gene assigned.
- ATP [cytosol] + H2O [cytosol] + Lithocholic acid-3glucuronide, CDCA-3G [cytosol] -> ADP [cytosol] + H+ [cytosol] + Pi [cytosol] + Lithocholic acid-3glucuronide, CDCA-3G [extracellular]. Glucuronidated bile acid excretion (LCA-3G), encoded by ABCC2 or ABCB11 or ABCC3 or ABCG2.
- Lithocholic acid-3glucuronide, CDCA-3G [cytosol] <-> Lithocholic acid-3glucuronide, CDCA-3G [endoplasmic reticulum]. Glucuronidated Compound Transport (LCA-3G), no gene assigned.
- hyodeoxycholate [cytosol] <-> hyodeoxycholate [endoplasmic reticulum]. Bile salt transport (hyodeoxycholic acid), no gene assigned.
- 1'-OH-midazolam-glucuronide [extracellular] <-> 1'-OH-midazolam-glucuronide [cytosol]. uptake of 1-OH-midazolam-glucuronide into hepatocytes, no gene assigned.
- 1'-OH-midazolam-glucuronide [endoplasmic reticulum] <-> 1'-OH-midazolam-glucuronide [cytosol]. 1HMDGLUCitr, no gene assigned.
- ATP [cytosol] + H2O [cytosol] + 3''-hydroxy-lovastatin acid form [cytosol] -> ADP [cytosol] + H+ [cytosol] + Pi [cytosol] + 3''-hydroxy-lovastatin acid form [extracellular]. release of 3-hydroxy-lovastatin acid form into bile, no gene assigned.
- ATP [cytosol] + H2O [cytosol] + 3'-S-hydroxy-pravastatin-tetranor [cytosol] -> ADP [cytosol] + H+ [cytosol] + Pi [cytosol] + 3'-S-hydroxy-pravastatin-tetranor [extracellular]. efflux of 3-S-hydroxy-pravastatin-tetranor into bile, encoded by ABCC2 or ABCB11 or ABCG2.
- 3'-S-hydroxy-pravastatin-tetranor [cytosol] <-> 3'-S-hydroxy-pravastatin-tetranor [extracellular]. exit of 3-S-hydroxy-pravastatin-tetranor into hepatic vein, no gene assigned.
- ATP [cytosol] + H2O [cytosol] + 3'-hydroxy-simvastatin-acid form [cytosol] -> ADP [cytosol] + H+ [cytosol] + Pi [cytosol] + 3'-hydroxy-simvastatin-acid form [extracellular]. efflux of 3-hydroxy-simvastatin-acid form into bile, no gene assigned.
- ATP [cytosol] + H2O [cytosol] + 3-hydroxy-acetaminophen [cytosol] -> ADP [cytosol] + H+ [cytosol] + Pi [cytosol] + 3-hydroxy-acetaminophen [extracellular]. efflux of 3-OH-acetaminophen into hepatic vein, no gene assigned.
- 5-hydroxy-fluvastatin-glucuronide [cytosol] <-> 5-hydroxy-fluvastatin-glucuronide [extracellular]. exit of 5-hydroxy-fluvastatin-glucuronide into hepatic vein for excretion in urine, no gene assigned.
- ATP [cytosol] + H2O [cytosol] + 6'-beta-carboxy-simvastatin-acid form [cytosol] -> ADP [cytosol] + H+ [cytosol] + Pi [cytosol] + 6'-beta-carboxy-simvastatin-acid form [extracellular]. efflux of 6-beta-carboxy-simvastatin-acid form into bile, no gene assigned.
- 6'-beta-hydroxy-lovastatin lactone form [extracellular] <-> 6'-beta-hydroxy-lovastatin lactone form [cytosol]. uptake of 6-beta-hydroxy-lovastatin by hepatocytes, no gene assigned.
- 6'-beta-hydroxy-lovastatin lactone form [endoplasmic reticulum] <-> 6'-beta-hydroxy-lovastatin lactone form [cytosol]. 6HLVSTitr, no gene assigned.
- ATP [cytosol] + H2O [cytosol] + 6'-beta-hydroxy-methyl-simvastatin-acid form [cytosol] -> ADP [cytosol] + H+ [cytosol] + Pi [cytosol] + 6'-beta-hydroxy-methyl-simvastatin-acid form [extracellular]. efflux of 6-beta-hydroxy-methyl-simvastatin-acid into bile, no gene assigned.
- ATP [cytosol] + H2O [cytosol] + 6'-beta-hydroxy simvastatin acid [cytosol] -> ADP [cytosol] + H+ [cytosol] + Pi [cytosol] + 6'-beta-hydroxy simvastatin acid [extracellular]. efflux of 6-beta-hydroxy simvastatin acid into bile, no gene assigned.
- 6'-exomethylene-lovastatin lactone form [extracellular] <-> 6'-exomethylene-lovastatin lactone form [cytosol]. uptake of 6-exomethylene-lovastatin by hepatocytes, no gene assigned.
- 6'-exomethylene-lovastatin lactone form [endoplasmic reticulum] <-> 6'-exomethylene-lovastatin lactone form [cytosol]. 6MELVSTitr, no gene assigned.
- 6-hydroxy-fluvastatin-glucuronide [cytosol] <-> 6-hydroxy-fluvastatin-glucuronide [extracellular]. exit of 6-hydroxy-fluvastatin-glucuronide into hepatic vein for excretion in urine, no gene assigned.
- ATP [cytosol] + H2O [cytosol] + 6-hydroxy-fluvastatin [cytosol] -> ADP [cytosol] + H+ [cytosol] + Pi [cytosol] + 6-hydroxy-fluvastatin [extracellular]. efflux of 6-hydroxy-fluvastatin into bile for excretion into faeces, no gene assigned.
- H+ [extracellular] + allopurinol [extracellular] -> H+ [cytosol] + allopurinol [cytosol]. uptake of allopurinol by the enterocytes, encoded by SLC28A3.
- allopurinol [extracellular] <-> allopurinol [cytosol]. uptake of allopurinol by the hepatocytes, encoded by SLC22A7.
- Na+ [extracellular] + allopurinol [extracellular] -> Na+ [cytosol] + allopurinol [cytosol]. uptake of allopurinol by the enterocytes, encoded by SLC28A2 or SLC28A1 or SLC28A3.
- ATP [cytosol] + H2O [cytosol] + AM1A4N (cyclosporine) [cytosol] -> ADP [cytosol] + H+ [cytosol] + Pi [cytosol] + AM1A4N (cyclosporine) [extracellular]. efflux of AM1A4N-cyclosporine into bile, no gene assigned.
- AM1Ac (cyclosporine) [cytosol] <-> AM1Ac (cyclosporine) [extracellular]. efflux of AM1Ac-cyclosporine into hepatic vein, no gene assigned.
- ATP [cytosol] + H2O [cytosol] + AM1AL (cyclosporine) [cytosol] -> ADP [cytosol] + H+ [cytosol] + Pi [cytosol] + AM1AL (cyclosporine) [extracellular]. efflux of AM1AL-cyclosporine into bile, no gene assigned.
- AM1AL (cyclosporine) [cytosol] <-> AM1AL (cyclosporine) [extracellular]. efflux of AM1AL (cyclosporine) into portal blood, no gene assigned.
- ATP [cytosol] + H2O [cytosol] + AM1c4N9 (cyclosporine) [cytosol] -> ADP [cytosol] + H+ [cytosol] + Pi [cytosol] + AM1c4N9 (cyclosporine) [extracellular]. efflux of AM1c4N9-cyclosporine into bile, no gene assigned.
- ATP [cytosol] + H2O [cytosol] + AM1c-glucuronide (cyclosporine) [cytosol] -> ADP [cytosol] + H+ [cytosol] + Pi [cytosol] + AM1c-glucuronide (cyclosporine) [extracellular]. efflux of AM1c-glucuronide into bile, no gene assigned.
- ATP [cytosol] + H2O [cytosol] + AM4N (cyclosporine) [cytosol] -> ADP [cytosol] + H+ [cytosol] + Pi [cytosol] + AM4N (cyclosporine) [extracellular]. efflux of AM4N-cyclosporine into bile, no gene assigned.
- AM4N (cyclosporine) [cytosol] <-> AM4N (cyclosporine) [extracellular]. efflux of AM4N (cyclosporine) into portal blood, no gene assigned.
- S-carboxy ibuprofen glucuronide [cytosol] <-> S-carboxy ibuprofen glucuronide [extracellular]. release of S-carboxy ibuprofen glucuronide into hepatic vein, no gene assigned.
- R-carboxy ibuprofen [cytosol] <-> R-carboxy ibuprofen [extracellular]. release of R-carboxy ibuprofen into hepatic vein, no gene assigned.
- S-carboxy ibuprofen [cytosol] <-> S-carboxy ibuprofen [extracellular]. release of S-carboxy ibuprofen into hepatic vein, no gene assigned.
- cerivastatin-M1 [cytosol] <-> cerivastatin-M1 [extracellular]. exit of cerivastatin-M1 into hepatic vein, no gene assigned.
- ATP [cytosol] + H2O [cytosol] + cerivastatin-M1 [cytosol] -> ADP [cytosol] + H+ [cytosol] + Pi [cytosol] + cerivastatin-M1 [extracellular]. efflux of cerivastatin-M1 into bile, encoded by ABCG2.
- ATP [cytosol] + H2O [cytosol] + cerivastatin-M23 [cytosol] -> ADP [cytosol] + H+ [cytosol] + Pi [cytosol] + cerivastatin-M23 [extracellular]. efflux of cerivastatin-M23 into bile, encoded by ABCG2.
- cerivastatin-M23 [cytosol] <-> cerivastatin-M23 [extracellular]. exit of cerivastatin-M23 into hepatic vein, no gene assigned.
- ATP [cytosol] + H2O [cytosol] + cyclosporine-sulphate [cytosol] -> ADP [cytosol] + H+ [cytosol] + Pi [cytosol] + cyclosporine-sulphate [extracellular]. efflux of cyclosporine-sulphate into bile, no gene assigned.
- cyclosporine-sulphate [cytosol] <-> cyclosporine-sulphate [extracellular]. efflux of cyclosporine-sulphate into hepatic vein, no gene assigned.
- deoxy-fluvastatin-dinor [cytosol] <-> deoxy-fluvastatin-dinor [extracellular]. exit of deoxy-fluvastatin-dinor into hepatic vein for excretion in urine, no gene assigned.
- ATP [cytosol] + H2O [cytosol] + N-desisopropyl-fluvastatin [cytosol] -> ADP [cytosol] + H+ [cytosol] + Pi [cytosol] + N-desisopropyl-fluvastatin [extracellular]. efflux of N-desisopropyl-fluvastatin into bile for excretion into faeces, no gene assigned.
- ATP [cytosol] + H2O [cytosol] + dehydro-gliclazide [cytosol] -> ADP [cytosol] + H+ [cytosol] + Pi [cytosol] + dehydro-gliclazide [extracellular]. excretion of dehydro-gliclazide into bile, no gene assigned.
- dehydro-gliclazide [cytosol] <-> dehydro-gliclazide [extracellular]. excretion of dehydro-gliclazide into hepatic vein, no gene assigned.
- ATP [cytosol] + H2O [cytosol] + 31-O-Desmethyl,19-Hydroxy,37, 39-Epoxy-tacrolimus [cytosol] -> ADP [cytosol] + H+ [cytosol] + Pi [cytosol] + 31-O-Desmethyl,19-Hydroxy,37, 39-Epoxy-tacrolimus [extracellular]. efflux of 31-O-Desmethyl,19-Hydroxy,37, 39-Epoxy-tacrolimus into bile, no gene assigned.
- 31-O-Desmethyl,19-Hydroxy,37, 39-Epoxy-tacrolimus [cytosol] -> 31-O-Desmethyl,19-Hydroxy,37, 39-Epoxy-tacrolimus [extracellular]. exit of 31-O-Desmethyl,19-Hydroxy,37, 39-Epoxy-tacrolimus into hepatic vein, no gene assigned.
- des-isopropyl-dihydro-fluvastatin-tetranor-glucuronide [cytosol] <-> des-isopropyl-dihydro-fluvastatin-tetranor-glucuronide [extracellular]. exit of des-isopropyl-dihydro-fluvastatin-tetranor-glucuronide into hepatic vein for excretion in urine, no gene assigned.
- des-isopropyl-dihydro-fluvastatin-tetranor [cytosol] <-> des-isopropyl-dihydro-fluvastatin-tetranor [extracellular]. exit of des-isopropyl-dihydro-fluvastatin-tetranor into hepatic vein for excretion in urine, no gene assigned.
- ATP [cytosol] + H2O [cytosol] + glucuronide-conjugate of 3-methoxy-acetaminophen [cytosol] -> ADP [cytosol] + H+ [cytosol] + Pi [cytosol] + glucuronide-conjugate of 3-methoxy-acetaminophen [extracellular]. efflux of glucuronide-conjugate of 3-methoxy-acetaminophen into hepatic vein, no gene assigned.
- ATP [cytosol] + H2O [cytosol] + glucuronide-thiomethyl-acetaminophen conjugate [cytosol] -> ADP [cytosol] + H+ [cytosol] + Pi [cytosol] + glucuronide-thiomethyl-acetaminophen conjugate [extracellular]. efflux of glucuronide-thiomethyl-acetaminophen conjugate into hepatic vein, no gene assigned.
- ATP [cytosol] + H2O [cytosol] + 3'-hydroxy-iso-delta-4',5'-hydroxy acid form of lovastatin [cytosol] -> ADP [cytosol] + H+ [cytosol] + Pi [cytosol] + 3'-hydroxy-iso-delta-4',5'-hydroxy acid form of lovastatin [extracellular]. release of 3-hydroxy-iso-delta-4,5-hydroxy acid form of lovastatin into bile, encoded by ABCB1.
- Losartan-N1-glucuronide [cytosol] <-> Losartan-N1-glucuronide [extracellular]. efflux of Losartan-N1-glucuronide into hepatic vein, no gene assigned.
- Losartan-M1 [cytosol] <-> Losartan-M1 [extracellular]. efflux of Losartan-M1 into hepatic vein, no gene assigned.
- Losartan-M2 [cytosol] <-> Losartan-M2 [extracellular]. efflux of Losartan-M2 into hepatic vein, no gene assigned.
- Losartan-M4 (glucuronide derivative) [cytosol] <-> Losartan-M4 (glucuronide derivative) [extracellular]. efflux of Losartan-M4 (glucuronide derivative) into hepatic vein, no gene assigned.
- Losartan-M5 [cytosol] <-> Losartan-M5 [extracellular]. efflux of Losartan-M5 into hepatic vein, no gene assigned.
- ATP [cytosol] + H2O [cytosol] + lovastatin-hydroxyacid form [cytosol] -> ADP [cytosol] + H+ [cytosol] + Pi [cytosol] + lovastatin-hydroxyacid form [extracellular]. efflux of lovastatin acid by P-gp from the enterocytes into lumen (EC 3.6.3.44), encoded by ABCB1.
- ATP [cytosol] + H2O [cytosol] + N-desmethyl-rosuvastatin [cytosol] -> ADP [cytosol] + H+ [cytosol] + Pi [cytosol] + N-desmethyl-rosuvastatin [extracellular]. efflux of N-desmethyl-rosuvastatin into bile, encoded by ABCG2.
- lactone form of nifedipine [cytosol] <-> lactone form of nifedipine [extracellular]. exit of lactone form of nifedipine into portal vein, no gene assigned.
- Nitropyridine metabolite of nifedipine [cytosol] <-> Nitropyridine metabolite of nifedipine [extracellular]. exit of nitropyridine metabolite of nifedipine into portal vein, no gene assigned.
- oxypurinol-1-riboside [cytosol] <-> oxypurinol-1-riboside [extracellular]. release of oxypurinol-1-riboside into hepatic vein, no gene assigned.
- oxypurinol-7-riboside [cytosol] <-> oxypurinol-7-riboside [extracellular]. release of oxypurinol-7-riboside into hepatic vein, no gene assigned.
- des-isoproylpropionic-acid-fluvastatin [cytosol] <-> des-isoproylpropionic-acid-fluvastatin [extracellular]. exit of des-isoproylpropionic-acid-fluvastatin into hepatic vein, no gene assigned.
- ATP [cytosol] + H2O [cytosol] + pitavastatin-M3 [cytosol] -> ADP [cytosol] + H+ [cytosol] + Pi [cytosol] + pitavastatin-M3 [extracellular]. efflux of pitavastatin-M3 into bile, encoded by ABCG2.
- ATP [cytosol] + H2O [cytosol] + rosuvastatin-5S-lactone [cytosol] -> ADP [cytosol] + H+ [cytosol] + Pi [cytosol] + rosuvastatin-5S-lactone [extracellular]. efflux of rosuvastatin-5S-lactone into bile, encoded by ABCG2.
- ATP [cytosol] + H2O [cytosol] + sulphate-conjugate-3-methoxy-acetaminophen [cytosol] -> ADP [cytosol] + H+ [cytosol] + Pi [cytosol] + sulphate-conjugate-3-methoxy-acetaminophen [extracellular]. efflux of sulphate-conjugate-3-methoxy-acetaminophen into hepatic vein, no gene assigned.
- ATP [cytosol] + H2O [cytosol] + simvastatin dihydroxy acid form [cytosol] -> ADP [cytosol] + H+ [cytosol] + Pi [cytosol] + simvastatin dihydroxy acid form [extracellular]. efflux of simvastatin dihydroxy acid form into bile, encoded by ABCB1.
- simvastatin dihydroxy acid form [cytosol] <-> simvastatin dihydroxy acid form [extracellular]. efflux of simvastatin dihydroxy acid form into hepatic vein, no gene assigned.
- ATP [cytosol] + H2O [cytosol] + sulphate-conjugate of thiomethyl-acetaminophen [cytosol] -> ADP [cytosol] + H+ [cytosol] + Pi [cytosol] + sulphate-conjugate of thiomethyl-acetaminophen [extracellular]. efflux of sulphate-thiomethyl-acetaminophen conjugate into hepatic vein, no gene assigned.
- ATP [cytosol] + H2O [cytosol] + sulphate-conjugate-acetaminophen [cytosol] -> ADP [cytosol] + H+ [cytosol] + Pi [cytosol] + sulphate-conjugate-acetaminophen [extracellular]. efflux of acetaminophen-sulphate into hepatic vein, encoded by ABCC3 or ABCC4.
- taurine conjugate of S-ibuprofen [cytosol] <-> taurine conjugate of S-ibuprofen [extracellular]. release of taurine conjugate of S-ibuprofen into hepatic vein, no gene assigned.
- threo-isomer of fluvastain [cytosol] <-> threo-isomer of fluvastain [extracellular]. exit of threo-isomer of fluvastain into hepatic vein for excretion in urine, no gene assigned.
- ATP [cytosol] + H2O [cytosol] + thiomethyl-sulphoxide-acetaminophen-glucuronide [cytosol] -> ADP [cytosol] + H+ [cytosol] + Pi [cytosol] + thiomethyl-sulphoxide-acetaminophen-glucuronide [extracellular]. efflux of thiomethyl-sulphoxide-acetaminophen-glucuronide into hepatic vein, no gene assigned.
- ATP [cytosol] + H2O [cytosol] + thiomethyl-sulphoxide-acetaminophen-sulphate [cytosol] -> ADP [cytosol] + H+ [cytosol] + Pi [cytosol] + thiomethyl-sulphoxide-acetaminophen-sulphate [extracellular]. efflux of thiomethyl-sulphoxide-acetaminophen-sulphate into hepatic vein, no gene assigned.

Subsystem: Transport